Transport, periplasmatic in Shigella flexneri 2850 71 (part 5 of 5)
Subsystem of AGORA2 Shigella flexneri 2850 71, a genome-scale metabolic model of Shigella flexneri 2850 71, version 2.01. It holds 1037 reactions.

reaction | equation | compartment | EC | gene rule | PMID
SKF 89124 Glucuronide diffusion extracellular to periplasm | SKF 89124 Glucuronide [extracellular space] ⇌ SKF 89124 Glucuronide [periplasm] | several | - | - | -
Glucuronate transport in via proton symport SKF 89124 Glucuronide, periplasmatic | proton [periplasm] + SKF 89124 Glucuronide [periplasm] → proton [cytosol] + SKF 89124 Glucuronide [cytosol] | several | - | - | -
beta-glucuronidase reaction product export Hydroxy Ropinirole, periplasmatic | Hydroxy Ropinirole [cytosol] → Hydroxy Ropinirole [periplasm] | several | - | - | -
Hydroxy Ropinirole diffusion extracellular to periplasm | Hydroxy Ropinirole [extracellular space] ⇌ Hydroxy Ropinirole [periplasm] | several | - | - | -
rosuvastatin-glucuronide diffusion extracellular to periplasm | rosuvastatin-glucuronide [extracellular space] ⇌ rosuvastatin-glucuronide [periplasm] | several | - | - | -
Glucuronate transport in via proton symport rosuvastatin-glucuronide, periplasmatic | proton [periplasm] + rosuvastatin-glucuronide [periplasm] → proton [cytosol] + rosuvastatin-glucuronide [cytosol] | several | - | - | -
beta-glucuronidase reaction product export rosuvastatin, periplasmatic | rosuvastatin [cytosol] → rosuvastatin [periplasm] | several | - | - | -
rosuvastatin diffusion extracellular to periplasm | rosuvastatin [extracellular space] ⇌ rosuvastatin [periplasm] | several | - | - | -
R-6-Hydroxywarfarin Glucuronate diffusion extracellular to periplasm | R-6-Hydroxywarfarin Glucuronate [extracellular space] ⇌ R-6-Hydroxywarfarin Glucuronate [periplasm] | several | - | - | -
Glucuronate transport in via proton symport R-6-Hydroxywarfarin Glucuronate, periplasmatic | R-6-Hydroxywarfarin Glucuronate [periplasm] + proton [periplasm] → R-6-Hydroxywarfarin Glucuronate [cytosol] + proton [cytosol] | several | - | - | -
beta-glucuronidase reaction product export R-6-Hydroxywarfarin, periplasmatic | R-6-Hydroxywarfarin [cytosol] → R-6-Hydroxywarfarin [periplasm] | several | - | - | -
R-6-Hydroxywarfarin diffusion extracellular to periplasm | R-6-Hydroxywarfarin [extracellular space] ⇌ R-6-Hydroxywarfarin [periplasm] | several | - | - | -
R-7-Hydroxy Warfarin Glucuronate diffusion extracellular to periplasm | R-7-Hydroxy Warfarin Glucuronate [extracellular space] ⇌ R-7-Hydroxy Warfarin Glucuronate [periplasm] | several | - | - | -
Glucuronate transport in via proton symport R-7-Hydroxy Warfarin Glucuronate, periplasmatic | R-7-Hydroxy Warfarin Glucuronate [periplasm] + proton [periplasm] → R-7-Hydroxy Warfarin Glucuronate [cytosol] + proton [cytosol] | several | - | - | -
beta-glucuronidase reaction product export R-7-Hydroxywarfarin, periplasmatic | R-7-Hydroxywarfarin [cytosol] → R-7-Hydroxywarfarin [periplasm] | several | - | - | -
R-7-Hydroxywarfarin diffusion extracellular to periplasm | R-7-Hydroxywarfarin [extracellular space] ⇌ R-7-Hydroxywarfarin [periplasm] | several | - | - | -
R-8-Hydroxywarfarin Glucuronate diffusion extracellular to periplasm | R-8-Hydroxywarfarin Glucuronate [extracellular space] ⇌ R-8-Hydroxywarfarin Glucuronate [periplasm] | several | - | - | -
Glucuronate transport in via proton symport R-8-Hydroxywarfarin Glucuronate, periplasmatic | R-8-Hydroxywarfarin Glucuronate [periplasm] + proton [periplasm] → R-8-Hydroxywarfarin Glucuronate [cytosol] + proton [cytosol] | several | - | - | -
beta-glucuronidase reaction product export R-8-Hydroxywarfarin, periplasmatic | R-8-Hydroxywarfarin [cytosol] → R-8-Hydroxywarfarin [periplasm] | several | - | - | -
R-8-Hydroxywarfarin diffusion extracellular to periplasm | R-8-Hydroxywarfarin [extracellular space] ⇌ R-8-Hydroxywarfarin [periplasm] | several | - | - | -
Salicin diffusion extracellular to periplasm | Salicin [extracellular space] ⇌ Salicin [periplasm] | several | - | - | -
salicin transport via PEP:Pyr PTS, periplasmatic | Phosphoenolpyruvate [cytosol] + Salicin [periplasm] → Pyruvate [cytosol] + Salicin 6-phosphate [cytosol] | several | - | - | -
D-glucitol diffusion extracellular to periplasm | D-glucitol [extracellular space] ⇌ D-glucitol [periplasm] | several | - | - | -
D sorbitol transport via PEPPyr PTS, periplasmatic | Phosphoenolpyruvate [cytosol] + D-glucitol [periplasm] → Pyruvate [cytosol] + D-Sorbitol 6-phosphate [cytosol] | several | - | - | -
beta-glucuronidase reaction product export Sb-611855 (Intermediate Of M3), periplasmatic | Sb-611855 (Intermediate Of M3) [cytosol] → Sb-611855 (Intermediate Of M3) [periplasm] | several | - | - | -
Sb-611855 (Intermediate Of M3) diffusion extracellular to periplasm | Sb-611855 (Intermediate Of M3) [extracellular space] ⇌ Sb-611855 (Intermediate Of M3) [periplasm] | several | - | - | -
beta-glucuronidase reaction product export Sb_Y (Intermediate Of M4), periplasmatic | Sb_Y (Intermediate Of M4) [cytosol] → Sb_Y (Intermediate Of M4) [periplasm] | several | - | - | -
Sb_Y (Intermediate Of M4) diffusion extracellular to periplasm | Sb_Y (Intermediate Of M4) [extracellular space] ⇌ Sb_Y (Intermediate Of M4) [periplasm] | several | - | - | -
SCH 488128 diffusion extracellular to periplasm | SCH 488128 [extracellular space] ⇌ SCH 488128 [periplasm] | several | - | - | -
Glucuronate transport in via proton symport SCH 488128, periplasmatic | proton [periplasm] + SCH 488128 [periplasm] → proton [cytosol] + SCH 488128 [cytosol] | several | - | - | -
SCH 57871 Glucuronide diffusion extracellular to periplasm | SCH 57871 Glucuronide [extracellular space] ⇌ SCH 57871 Glucuronide [periplasm] | several | - | - | -
Glucuronate transport in via proton symport SCH 57871 Glucuronide, periplasmatic | proton [periplasm] + SCH 57871 Glucuronide [periplasm] → proton [cytosol] + SCH 57871 Glucuronide [cytosol] | several | - | - | -
beta-glucuronidase reaction product export SCH 57871, periplasmatic | SCH 57871 [cytosol] → SCH 57871 [periplasm] | several | - | - | -
SCH 57871 diffusion extracellular to periplasm | SCH 57871 [extracellular space] ⇌ SCH 57871 [periplasm] | several | - | - | -
selenite diffusion extracellular to periplasm | selenite [extracellular space] ⇌ selenite [periplasm] | several | - | - | -
selenate diffusion extracellular to periplasm | selenate [extracellular space] ⇌ selenate [periplasm] | several | - | - | -
D-serine diffusion extracellular to periplasm | D-serine [extracellular space] ⇌ D-serine [periplasm] | several | - | - | -
d_Serine transport via proton symport, periplasmatic | proton [periplasm] + D-serine [periplasm] ⇌ proton [cytosol] + D-serine [cytosol] | several | - | - | -
L-serine diffusion extracellular to periplasm | L-serine [extracellular space] ⇌ L-serine [periplasm] | several | - | - | -
Major Facilitator (Mfs) Tcdb:2.A.18.8.1, periplasmatic | proton [periplasm] + L-serine [periplasm] → proton [cytosol] + L-serine [cytosol] | several | - | - | -
Major Facilitator (Mfs) Tcdb:2.A.1.44.1, periplasmatic | L-serine [periplasm] ⇌ L-serine [cytosol] | several | - | - | -
Nw 1689 Acyl Glucuronide diffusion extracellular to periplasm | Nw 1689 Acyl Glucuronide [extracellular space] ⇌ Nw 1689 Acyl Glucuronide [periplasm] | several | - | - | -
Glucuronate transport in via proton symport Nw 1689 Acyl Glucuronide, periplasmatic | proton [periplasm] + Nw 1689 Acyl Glucuronide [periplasm] → proton [cytosol] + Nw 1689 Acyl Glucuronide [cytosol] | several | - | - | -
beta-glucuronidase reaction product export Nw 1689 (N-Dealkylated Safinamide), periplasmatic | Nw 1689 (N-Dealkylated Safinamide) [cytosol] → Nw 1689 (N-Dealkylated Safinamide) [periplasm] | several | - | - | -
Nw 1689 (N-Dealkylated Safinamide) diffusion extracellular to periplasm | Nw 1689 (N-Dealkylated Safinamide) [extracellular space] ⇌ Nw 1689 (N-Dealkylated Safinamide) [periplasm] | several | - | - | -
Sulfathiazole Glucuronide diffusion extracellular to periplasm | Sulfathiazole Glucuronide [extracellular space] ⇌ Sulfathiazole Glucuronide [periplasm] | several | - | - | -
Glucuronate transport in via proton symport Sulfathiazole Glucuronide, periplasmatic | proton [periplasm] + Sulfathiazole Glucuronide [periplasm] → proton [cytosol] + Sulfathiazole Glucuronide [cytosol] | several | - | - | -
beta-glucuronidase reaction product export Sulfathiazole, periplasmatic | Sulfathiazole [cytosol] → Sulfathiazole [periplasm] | several | - | - | -
Sulfathiazole diffusion extracellular to periplasm | Sulfathiazole [extracellular space] ⇌ Sulfathiazole [periplasm] | several | - | - | -
Siroheme diffusion extracellular to periplasm | Siroheme [extracellular space] ⇌ Siroheme [periplasm] | several | - | - | -
Siroheme transport via ABC system, periplasmatic | ATP [cytosol] + Water [cytosol] + Siroheme [periplasm] → ADP [cytosol] + proton [cytosol] + hydrogenphosphate [cytosol] + Siroheme [cytosol] | several | - | - | -
simvastatin-acyl-glucuronide diffusion extracellular to periplasm | simvastatin-acyl-glucuronide [extracellular space] ⇌ simvastatin-acyl-glucuronide [periplasm] | several | - | - | -
Glucuronate transport in via proton symport simvastatin-acyl-glucuronide, periplasmatic | proton [periplasm] + simvastatin-acyl-glucuronide [periplasm] → proton [cytosol] + simvastatin-acyl-glucuronide [cytosol] | several | - | - | -
2-Sulfamoylacetylphenol Glucuronide diffusion extracellular to periplasm | 2-Sulfamoylacetylphenol Glucuronide [extracellular space] ⇌ 2-Sulfamoylacetylphenol Glucuronide [periplasm] | several | - | - | -
Glucuronate transport in via proton symport 2-Sulfamoylacetylphenol Glucuronide, periplasmatic | proton [periplasm] + 2-Sulfamoylacetylphenol Glucuronide [periplasm] → proton [cytosol] + 2-Sulfamoylacetylphenol Glucuronide [cytosol] | several | - | - | -
beta-glucuronidase reaction product export 2-Sulfamoylacetylphenol, periplasmatic | 2-Sulfamoylacetylphenol [cytosol] → 2-Sulfamoylacetylphenol [periplasm] | several | - | - | -
2-Sulfamoylacetylphenol diffusion extracellular to periplasm | 2-Sulfamoylacetylphenol [extracellular space] ⇌ 2-Sulfamoylacetylphenol [periplasm] | several | - | - | -
beta-glucuronidase reaction product export simvastatin dihydroxy acid form, periplasmatic | simvastatin dihydroxy acid form [cytosol] → simvastatin dihydroxy acid form [periplasm] | several | - | - | -
simvastatin dihydroxy acid form diffusion extracellular to periplasm | simvastatin dihydroxy acid form [extracellular space] ⇌ simvastatin dihydroxy acid form [periplasm] | several | - | - | -
SN38 glucuronide diffusion extracellular to periplasm | SN38 glucuronide [extracellular space] ⇌ SN38 glucuronide [periplasm] | several | - | - | -
Glucuronate transport in via proton symport SN38 glucuronide, periplasmatic | proton [periplasm] + SN38 glucuronide [periplasm] → proton [cytosol] + SN38 glucuronide [cytosol] | several | - | - | -
beta-glucuronidase reaction product export SN-38 (active metabolite of irinotecan), periplasmatic | SN-38 [cytosol] → SN-38 [periplasm] | several | - | - | -
SN-38 diffusion extracellular to periplasm | SN-38 [extracellular space] ⇌ SN-38 [periplasm] | several | - | - | -
sulfate diffusion extracellular to periplasm | sulfate [extracellular space] ⇌ sulfate [periplasm] | several | - | - | -
sulfate transport via ABC system, periplasmatic | ATP [cytosol] + Water [cytosol] + sulfate [periplasm] → ADP [cytosol] + proton [cytosol] + hydrogenphosphate [cytosol] + sulfate [cytosol] | several | 3.6.3.25 | - | -
Spermidine diffusion extracellular to periplasm | Spermidine [extracellular space] ⇌ Spermidine [periplasm] | several | - | - | -
spermidine transport via ABC system, periplasmatic | ATP [cytosol] + Water [cytosol] + Spermidine [periplasm] → ADP [cytosol] + proton [cytosol] + hydrogenphosphate [cytosol] + Spermidine [cytosol] | several | 3.6.3.31 | - | -
Sulfinpyrazone Glucuronide diffusion extracellular to periplasm | Sulfinpyrazone Glucuronide [extracellular space] ⇌ Sulfinpyrazone Glucuronide [periplasm] | several | - | - | -
Glucuronate transport in via proton symport Sulfinpyrazone Glucuronide, periplasmatic | proton [periplasm] + Sulfinpyrazone Glucuronide [periplasm] → proton [cytosol] + Sulfinpyrazone Glucuronide [cytosol] | several | - | - | -
Sulfinpyrazone Sulfone Glucuronide diffusion extracellular to periplasm | Sulfinpyrazone Sulfone Glucuronide [extracellular space] ⇌ Sulfinpyrazone Sulfone Glucuronide [periplasm] | several | - | - | -
Glucuronate transport in via proton symport Sulfinpyrazone Sulfone Glucuronide, periplasmatic | proton [periplasm] + Sulfinpyrazone Sulfone Glucuronide [periplasm] → proton [cytosol] + Sulfinpyrazone Sulfone Glucuronide [cytosol] | several | - | - | -
beta-glucuronidase reaction product export Sulfinpyrazone Sulfone, periplasmatic | Sulfinpyrazone Sulfone [cytosol] → Sulfinpyrazone Sulfone [periplasm] | several | - | - | -
Sulfinpyrazone Sulfone diffusion extracellular to periplasm | Sulfinpyrazone Sulfone [extracellular space] ⇌ Sulfinpyrazone Sulfone [periplasm] | several | - | - | -
beta-glucuronidase reaction product export Sulfinpyrazone, periplasmatic | Sulfinpyrazone [cytosol] → Sulfinpyrazone [periplasm] | several | - | - | -
Sulfinpyrazone diffusion extracellular to periplasm | Sulfinpyrazone [extracellular space] ⇌ Sulfinpyrazone [periplasm] | several | - | - | -
Sitagliptin M3 (Ether Glucuronide Conjugate Of A Hydroxylated Derivative) diffusion extracellular to periplasm | Sitagliptin M3 (Ether Glucuronide Conjugate Of A Hydroxylated Derivative) [extracellular space] ⇌ Sitagliptin M3 (Ether Glucuronide Conjugate Of A Hydroxylated Derivative) [periplasm] | several | - | - | -
Glucuronate transport in via proton symport Sitagliptin M3 (Ether Glucuronide Conjugate Of A Hydroxylated Derivative), periplasm... <Preview truncated at 128 characters> | proton [periplasm] + Sitagliptin M3 (Ether Glucuronide Conjugate Of A Hydroxylated Derivative) [periplasm] → proton [cytosol] + Sitagliptin M3 (Ether Glucuronide Conjugate Of A Hydroxylated Derivative) [cytosol] | several | - | - | -
Sitagliptin M4 (N-Carbomyl Glucuronide Conjugate) diffusion extracellular to periplasm | Sitagliptin M4 (N-Carbomyl Glucuronide Conjugate) [extracellular space] ⇌ Sitagliptin M4 (N-Carbomyl Glucuronide Conjugate) [periplasm] | several | - | - | -
Glucuronate transport in via proton symport Sitagliptin M4 (N-Carbomyl Glucuronide Conjugate), periplasmatic | proton [periplasm] + Sitagliptin M4 (N-Carbomyl Glucuronide Conjugate) [periplasm] → proton [cytosol] + Sitagliptin M4 (N-Carbomyl Glucuronide Conjugate) [cytosol] | several | - | - | -
beta-glucuronidase reaction product export Sitagliptin, periplasmatic | Sitagliptin [cytosol] → Sitagliptin [periplasm] | several | - | - | -
Sitagliptin diffusion extracellular to periplasm | Sitagliptin [extracellular space] ⇌ Sitagliptin [periplasm] | several | - | - | -
Sucrose diffusion extracellular to periplasm | Sucrose [extracellular space] ⇌ Sucrose [periplasm] | several | - | - | -
sucrose transport via PEP:Pyr PTS, periplasmatic | Phosphoenolpyruvate [cytosol] + Sucrose [periplasm] → Pyruvate [cytosol] + Sucrose 6-phosphate [cytosol] | several | - | - | -
sulfoacetate diffusion extracellular to periplasm | sulfoacetate [extracellular space] ⇌ sulfoacetate [periplasm] | several | - | - | -
sulfoacetate transport via ABC system, periplasmatic | ATP [cytosol] + Water [cytosol] + sulfoacetate [periplasm] → ADP [cytosol] + proton [cytosol] + hydrogenphosphate [cytosol] + sulfoacetate [cytosol] | several | - | - | -
S-4-Hydroxywarfarin Glucuronate diffusion extracellular to periplasm | S-4-Hydroxywarfarin Glucuronate [extracellular space] ⇌ S-4-Hydroxywarfarin Glucuronate [periplasm] | several | - | - | -
Glucuronate transport in via proton symport S-4-Hydroxywarfarin Glucuronate, periplasmatic | S-4-Hydroxywarfarin Glucuronate [periplasm] + proton [periplasm] → S-4-Hydroxywarfarin Glucuronate [cytosol] + proton [cytosol] | several | - | - | -
beta-glucuronidase reaction product export S-4-Hydroxywarfarin, periplasmatic | S-4-Hydroxywarfarin [cytosol] → S-4-Hydroxywarfarin [periplasm] | several | - | - | -
S-4-Hydroxywarfarin diffusion extracellular to periplasm | S-4-Hydroxywarfarin [extracellular space] ⇌ S-4-Hydroxywarfarin [periplasm] | several | - | - | -
S-6-Hydroxywarfarin Glucuronate diffusion extracellular to periplasm | S-6-Hydroxywarfarin Glucuronate [extracellular space] ⇌ S-6-Hydroxywarfarin Glucuronate [periplasm] | several | - | - | -
Glucuronate transport in via proton symport S-6-Hydroxywarfarin Glucuronate, periplasmatic | S-6-Hydroxywarfarin Glucuronate [periplasm] + proton [periplasm] → S-6-Hydroxywarfarin Glucuronate [cytosol] + proton [cytosol] | several | - | - | -
beta-glucuronidase reaction product export S-6-Hydroxywarfarin, periplasmatic | S-6-Hydroxywarfarin [cytosol] → S-6-Hydroxywarfarin [periplasm] | several | - | - | -
S-6-Hydroxywarfarin diffusion extracellular to periplasm | S-6-Hydroxywarfarin [extracellular space] ⇌ S-6-Hydroxywarfarin [periplasm] | several | - | - | -
N-(2-Methyl-3-Chlorophenyl)-Anthranilic Acid diffusion extracellular to periplasm | N-(2-Methyl-3-Chlorophenyl)-Anthranilic Acid [extracellular space] ⇌ N-(2-Methyl-3-Chlorophenyl)-Anthranilic Acid [periplasm] | several | - | - | -
Glucuronate transport in via proton symport N-(2-Methyl-3-Chlorophenyl)-Anthranilic Acid, periplasmatic | proton [periplasm] + N-(2-Methyl-3-Chlorophenyl)-Anthranilic Acid [periplasm] → proton [cytosol] + N-(2-Methyl-3-Chlorophenyl)-Anthranilic Acid [cytosol] | several | - | - | -
Taurine diffusion extracellular to periplasm | Taurine [extracellular space] ⇌ Taurine [periplasm] | several | - | - | -
taurine transport via ABC system, periplasmatic | ATP [cytosol] + Water [cytosol] + Taurine [periplasm] → ADP [cytosol] + proton [cytosol] + hydrogenphosphate [cytosol] + Taurine [cytosol] | several | 3.6.3.36 | - | -
Troglitazone Glucuronide diffusion extracellular to periplasm | Troglitazone Glucuronide [extracellular space] ⇌ Troglitazone Glucuronide [periplasm] | several | - | - | -
Glucuronate transport in via proton symport Troglitazone Glucuronide, periplasmatic | proton [periplasm] + Troglitazone Glucuronide [periplasm] → proton [cytosol] + Troglitazone Glucuronide [cytosol] | several | - | - | -
beta-glucuronidase reaction product export Troglitazone, periplasmatic | Troglitazone [cytosol] → Troglitazone [periplasm] | several | - | - | -
Troglitazone diffusion extracellular to periplasm | Troglitazone [extracellular space] ⇌ Troglitazone [periplasm] | several | - | - | -
Thiamin diffusion extracellular to periplasm | Thiamin [extracellular space] ⇌ Thiamin [periplasm] | several | - | - | -
thiamine transport via ABC system, periplasmatic | ATP [cytosol] + Water [cytosol] + Thiamin [periplasm] → ADP [cytosol] + proton [cytosol] + hydrogenphosphate [cytosol] + Thiamin [cytosol] | several | - | - | -
L-threonine diffusion extracellular to periplasm | L-threonine [extracellular space] ⇌ L-threonine [periplasm] | several | - | - | -
L-threonine reversible transport via proton symport, periplasmatic | proton [periplasm] + L-threonine [periplasm] ⇌ proton [cytosol] + L-threonine [cytosol] | several | - | - | -
beta-glucuronidase reaction product export thiomethyl-sulphoxide-conjugate-acetaminophen, periplasmatic | thiomethyl-sulphoxide-conjugate-acetaminophen [cytosol] → thiomethyl-sulphoxide-conjugate-acetaminophen [periplasm] | several | - | - | -
thiomethyl-sulphoxide-conjugate-acetaminophen diffusion extracellular to periplasm | thiomethyl-sulphoxide-conjugate-acetaminophen [extracellular space] ⇌ thiomethyl-sulphoxide-conjugate-acetaminophen [periplasm] | several | - | - | -
Thymidine diffusion extracellular to periplasm | Thymidine [extracellular space] ⇌ Thymidine [periplasm] | several | - | - | -
Thymidine Transport in via Proton Symport Reversible, periplasmatic | proton [periplasm] + Thymidine [periplasm] ⇌ proton [cytosol] + Thymidine [cytosol] | several | - | - | -
Thymidine Transport in via Sodium Symport, periplasmatic | Sodium [periplasm] + Thymidine [periplasm] → Sodium [cytosol] + Thymidine [cytosol] | several | - | - | -
beta-glucuronidase reaction product export Tolfenamic Acid 1A, periplasmatic | Tolfenamic Acid 1A [cytosol] → Tolfenamic Acid 1A [periplasm] | several | - | - | -
Tolfenamic Acid 1A diffusion extracellular to periplasm | Tolfenamic Acid 1A [extracellular space] ⇌ Tolfenamic Acid 1A [periplasm] | several | - | - | -
beta-glucuronidase reaction product export Tolfenamic Acid 1B, periplasmatic | Tolfenamic Acid 1B [cytosol] → Tolfenamic Acid 1B [periplasm] | several | - | - | -
Tolfenamic Acid 1B diffusion extracellular to periplasm | Tolfenamic Acid 1B [extracellular space] ⇌ Tolfenamic Acid 1B [periplasm] | several | - | - | -
beta-glucuronidase reaction product export Tolfenamic Acid 1X, periplasmatic | Tolfenamic Acid 1X [cytosol] → Tolfenamic Acid 1X [periplasm] | several | - | - | -
Tolfenamic Acid 1X diffusion extracellular to periplasm | Tolfenamic Acid 1X [extracellular space] ⇌ Tolfenamic Acid 1X [periplasm] | several | - | - | -
beta-glucuronidase reaction product export Tolfenamic Acid 2A, periplasmatic | Tolfenamic Acid 2A [cytosol] → Tolfenamic Acid 2A [periplasm] | several | - | - | -
Tolfenamic Acid 2A diffusion extracellular to periplasm | Tolfenamic Acid 2A [extracellular space] ⇌ Tolfenamic Acid 2A [periplasm] | several | - | - | -
beta-glucuronidase reaction product export Tolfenamic Acid 2, periplasmatic | Tolfenamic Acid 2 [cytosol] → Tolfenamic Acid 2 [periplasm] | several | - | - | -
Tolfenamic Acid 2 diffusion extracellular to periplasm | Tolfenamic Acid 2 [extracellular space] ⇌ Tolfenamic Acid 2 [periplasm] | several | - | - | -
beta-glucuronidase reaction product export Tolfenamic Acid 3, periplasmatic | Tolfenamic Acid 3 [cytosol] → Tolfenamic Acid 3 [periplasm] | several | - | - | -
Tolfenamic Acid 3 diffusion extracellular to periplasm | Tolfenamic Acid 3 [extracellular space] ⇌ Tolfenamic Acid 3 [periplasm] | several | - | - | -
beta-glucuronidase reaction product export Tolfenamic Acid 4, periplasmatic | Tolfenamic Acid 4 [cytosol] → Tolfenamic Acid 4 [periplasm] | several | - | - | -
Tolfenamic Acid 4 diffusion extracellular to periplasm | Tolfenamic Acid 4 [extracellular space] ⇌ Tolfenamic Acid 4 [periplasm] | several | - | - | -
N-(2-Hydroxymethyl-3-Chlorophenyl)-Anthranilic Acid  diffusion extracellular to periplasm | N-(2-Hydroxymethyl-3-Chlorophenyl)-Anthranilic Acid [extracellular space] ⇌ N-(2-Hydroxymethyl-3-Chlorophenyl)-Anthranilic Acid [periplasm] | several | - | - | -
Glucuronate transport in via proton symport N-(2-Hydroxymethyl-3-Chlorophenyl)-Anthranilic Acid, periplasmatic | proton [periplasm] + N-(2-Hydroxymethyl-3-Chlorophenyl)-Anthranilic Acid [periplasm] → proton [cytosol] + N-(2-Hydroxymethyl-3-Chlorophenyl)-Anthranilic Acid [cytosol] | several | - | - | -
N-(2-Hydroxymethyl-3-Chloro-4-Hydroxyphenyl)-Anthranilic Acid  diffusion extracellular to periplasm | N-(2-Hydroxymethyl-3-Chloro-4-Hydroxyphenyl)-Anthranilic Acid [extracellular space] ⇌ N-(2-Hydroxymethyl-3-Chloro-4-Hydroxyphenyl)-Anthranilic Acid [periplasm] | several | - | - | -
Glucuronate transport in via proton symport N-(2-Hydroxymethyl-3-Chloro-4-Hydroxyphenyl)-Anthranilic Acid, periplasmatic | proton [periplasm] + N-(2-Hydroxymethyl-3-Chloro-4-Hydroxyphenyl)-Anthranilic Acid [periplasm] → proton [cytosol] + N-(2-Hydroxymethyl-3-Chloro-4-Hydroxyphenyl)-Anthranilic Acid [cytosol] | several | - | - | -
N-(2-Formyl-3-Chlorophenyl) Anthranilic Acid  diffusion extracellular to periplasm | N-(2-Formyl-3-Chlorophenyl) Anthranilic Acid [extracellular space] ⇌ N-(2-Formyl-3-Chlorophenyl) Anthranilic Acid [periplasm] | several | - | - | -
Glucuronate transport in via proton symport N-(2-Formyl-3-Chlorophenyl) Anthranilic Acid, periplasmatic | proton [periplasm] + N-(2-Formyl-3-Chlorophenyl) Anthranilic Acid [periplasm] → proton [cytosol] + N-(2-Formyl-3-Chlorophenyl) Anthranilic Acid [cytosol] | several | - | - | -
Tolfenamic Acid M4A diffusion extracellular to periplasm | Tolfenamic Acid M4A [extracellular space] ⇌ Tolfenamic Acid M4A [periplasm] | several | - | - | -
Glucuronate transport in via proton symport Tolfenamic Acid M4A, periplasmatic | proton [periplasm] + Tolfenamic Acid M4A [periplasm] → proton [cytosol] + Tolfenamic Acid M4A [cytosol] | several | - | - | -
N-(2-Methyl-3- Chloro-4-Hydroxyphenyl)-Anthranilic Acid  diffusion extracellular to periplasm | N-(2-Methyl-3- Chloro-4-Hydroxyphenyl)-Anthranilic Acid [extracellular space] ⇌ N-(2-Methyl-3- Chloro-4-Hydroxyphenyl)-Anthranilic Acid [periplasm] | several | - | - | -
Glucuronate transport in via proton symport N-(2-Methyl-3- Chloro-4-Hydroxyphenyl)-Anthranilic Acid, periplasmatic | proton [periplasm] + N-(2-Methyl-3- Chloro-4-Hydroxyphenyl)-Anthranilic Acid [periplasm] → proton [cytosol] + N-(2-Methyl-3- Chloro-4-Hydroxyphenyl)-Anthranilic Acid [cytosol] | several | - | - | -
Tolfenamic Acid M5A diffusion extracellular to periplasm | Tolfenamic Acid M5A [extracellular space] ⇌ Tolfenamic Acid M5A [periplasm] | several | - | - | -
Glucuronate transport in via proton symport Tolfenamic Acid M5A, periplasmatic | proton [periplasm] + Tolfenamic Acid M5A [periplasm] → proton [cytosol] + Tolfenamic Acid M5A [cytosol] | several | - | - | -
Tolfenamic Acid M5B diffusion extracellular to periplasm | Tolfenamic Acid M5B [extracellular space] ⇌ Tolfenamic Acid M5B [periplasm] | several | - | - | -
Glucuronate transport in via proton symport Tolfenamic Acid M5B, periplasmatic | proton [periplasm] + Tolfenamic Acid M5B [periplasm] → proton [cytosol] + Tolfenamic Acid M5B [cytosol] | several | - | - | -
N-(2-Methyl-3-Chloro-5-Hydroxyphenyl)-Anthranilic Acid  diffusion extracellular to periplasm | N-(2-Methyl-3-Chloro-5-Hydroxyphenyl)-Anthranilic Acid [extracellular space] ⇌ N-(2-Methyl-3-Chloro-5-Hydroxyphenyl)-Anthranilic Acid [periplasm] | several | - | - | -
Glucuronate transport in via proton symport N-(2-Methyl-3-Chloro-5-Hydroxyphenyl)-Anthranilic Acid, periplasmatic | proton [periplasm] + N-(2-Methyl-3-Chloro-5-Hydroxyphenyl)-Anthranilic Acid [periplasm] → proton [cytosol] + N-(2-Methyl-3-Chloro-5-Hydroxyphenyl)-Anthranilic Acid [cytosol] | several | - | - | -
beta-glucuronidase reaction product export N-(2-Methyl-3-Chloro-5-Hydroxyphenyl)-Anthranilic Acid, periplasmatic | N-(2-Methyl-3-Chloro-5-Hydroxyphenyl)-Anthranilic Acid [cytosol] → N-(2-Methyl-3-Chloro-5-Hydroxyphenyl)-Anthranilic Acid [periplasm] | several | - | - | -
N-(2-Carboxy-3-Chlorophenyl)-Anthranilic Acid  diffusion extracellular to periplasm | N-(2-Carboxy-3-Chlorophenyl)-Anthranilic Acid [extracellular space] ⇌ N-(2-Carboxy-3-Chlorophenyl)-Anthranilic Acid [periplasm] | several | - | - | -
Glucuronate transport in via proton symport N-(2-Carboxy-3-Chlorophenyl)-Anthranilic Acid, periplasmatic | proton [periplasm] + N-(2-Carboxy-3-Chlorophenyl)-Anthranilic Acid [periplasm] → proton [cytosol] + N-(2-Carboxy-3-Chlorophenyl)-Anthranilic Acid [cytosol] | several | - | - | -
N-(2-Methyl-3-Chloro-4-Metoxyphenyl)-Anthranilic Acid  diffusion extracellular to periplasm | N-(2-Methyl-3-Chloro-4-Metoxyphenyl)-Anthranilic Acid [extracellular space] ⇌ N-(2-Methyl-3-Chloro-4-Metoxyphenyl)-Anthranilic Acid [periplasm] | several | - | - | -
Glucuronate transport in via proton symport N-(2-Methyl-3-Chloro-4-Metoxyphenyl)-Anthranilic Acid, periplasmatic | proton [periplasm] + N-(2-Methyl-3-Chloro-4-Metoxyphenyl)-Anthranilic Acid [periplasm] → proton [cytosol] + N-(2-Methyl-3-Chloro-4-Metoxyphenyl)-Anthranilic Acid [cytosol] | several | - | - | -
beta-glucuronidase reaction product export Tolfenamic Acid, periplasmatic | Tolfenamic Acid [cytosol] → Tolfenamic Acid [periplasm] | several | - | - | -
Tolfenamic Acid diffusion extracellular to periplasm | Tolfenamic Acid [extracellular space] ⇌ Tolfenamic Acid [periplasm] | several | - | - | -
Telmisartan Glucuronide diffusion extracellular to periplasm | Telmisartan Glucuronide [extracellular space] ⇌ Telmisartan Glucuronide [periplasm] | several | - | - | -
Glucuronate transport in via proton symport Telmisartan Glucuronide, periplasmatic | proton [periplasm] + Telmisartan Glucuronide [periplasm] → proton [cytosol] + Telmisartan Glucuronide [cytosol] | several | - | - | -
beta-glucuronidase reaction product export Telmisartan, periplasmatic | Telmisartan [cytosol] → Telmisartan [periplasm] | several | - | - | -
Telmisartan diffusion extracellular to periplasm | Telmisartan [extracellular space] ⇌ Telmisartan [periplasm] | several | - | - | -
beta-glucuronidase reaction product export thiomethyl-conjugate-acetaminophen, periplasmatic | thiomethyl-conjugate-acetaminophen [cytosol] → thiomethyl-conjugate-acetaminophen [periplasm] | several | - | - | -
thiomethyl-conjugate-acetaminophen diffusion extracellular to periplasm | thiomethyl-conjugate-acetaminophen [extracellular space] ⇌ thiomethyl-conjugate-acetaminophen [periplasm] | several | - | - | -
Trimethylamine N-oxide diffusion extracellular to periplasm | Trimethylamine N-oxide [extracellular space] ⇌ Trimethylamine N-oxide [periplasm] | several | - | - | -
trimethylamine diffusion extracellular to periplasm | trimethylamine [extracellular space] ⇌ trimethylamine [periplasm] | several | - | - | -
Tolcapone N-Acetyl Amino Glucuronide diffusion extracellular to periplasm | Tolcapone N-Acetyl Amino Glucuronide [extracellular space] ⇌ Tolcapone N-Acetyl Amino Glucuronide [periplasm] | several | - | - | -
Glucuronate transport in via proton symport Tolcapone N-Acetyl Amino Glucuronide, periplasmatic | proton [periplasm] + Tolcapone N-Acetyl Amino Glucuronide [periplasm] → proton [cytosol] + Tolcapone N-Acetyl Amino Glucuronide [cytosol] | several | - | - | -
beta-glucuronidase reaction product export Tolcapone N-Acetyl Amino Metabolite, periplasmatic | Tolcapone N-Acetyl Amino Metabolite [cytosol] → Tolcapone N-Acetyl Amino Metabolite [periplasm] | several | - | - | -
Tolcapone N-Acetyl Amino Metabolite diffusion extracellular to periplasm | Tolcapone N-Acetyl Amino Metabolite [extracellular space] ⇌ Tolcapone N-Acetyl Amino Metabolite [periplasm] | several | - | - | -
Tolcapone Amine Glucuronide diffusion extracellular to periplasm | Tolcapone Amine Glucuronide [extracellular space] ⇌ Tolcapone Amine Glucuronide [periplasm] | several | - | - | -
Glucuronate transport in via proton symport Tolcapone Amine Glucuronide, periplasmatic | proton [periplasm] + Tolcapone Amine Glucuronide [periplasm] → proton [cytosol] + Tolcapone Amine Glucuronide [cytosol] | several | - | - | -
beta-glucuronidase reaction product export Tolcapone Amine Derivative, periplasmatic | Tolcapone Amine Derivative [cytosol] → Tolcapone Amine Derivative [periplasm] | several | - | - | -
Tolcapone Amine Derivative diffusion extracellular to periplasm | Tolcapone Amine Derivative [extracellular space] ⇌ Tolcapone Amine Derivative [periplasm] | several | - | - | -
Tolcapone 3-Beta-D-Glucuronide diffusion extracellular to periplasm | Tolcapone 3-Beta-D-Glucuronide [extracellular space] ⇌ Tolcapone 3-Beta-D-Glucuronide [periplasm] | several | - | - | -
Glucuronate transport in via proton symport Tolcapone 3-Beta-D-Glucuronide, periplasmatic | proton [periplasm] + Tolcapone 3-Beta-D-Glucuronide [periplasm] → proton [cytosol] + Tolcapone 3-Beta-D-Glucuronide [cytosol] | several | - | - | -
beta-glucuronidase reaction product export Tolcapone?Ñ?è, periplasmatic | Tolcapone [cytosol] → Tolcapone [periplasm] | several | - | - | -
Tolcapone?Ñ?è diffusion extracellular to periplasm | Tolcapone [extracellular space] ⇌ Tolcapone [periplasm] | several | - | - | -
beta-glucuronidase reaction product export Tempol Hydroxylamine, periplasmatic | Tempol Hydroxylamine [cytosol] → Tempol Hydroxylamine [periplasm] | several | - | - | -
Tempol Hydroxylamine diffusion extracellular to periplasm | Tempol Hydroxylamine [extracellular space] ⇌ Tempol Hydroxylamine [periplasm] | several | - | - | -
Tempol 1-O-Glucuronide And 4-O-Glucoside diffusion extracellular to periplasm | Tempol 1-O-Glucuronide And 4-O-Glucoside [extracellular space] ⇌ Tempol 1-O-Glucuronide And 4-O-Glucoside [periplasm] | several | - | - | -
Glucuronate transport in via proton symport Tempol 1-O-Glucuronide And 4-O-Glucoside, periplasmatic | proton [periplasm] + Tempol 1-O-Glucuronide And 4-O-Glucoside [periplasm] → proton [cytosol] + Tempol 1-O-Glucuronide And 4-O-Glucoside [cytosol] | several | - | - | -
Tempol 4-O-Glucuronide diffusion extracellular to periplasm | Tempol 4-O-Glucuronide [extracellular space] ⇌ Tempol 4-O-Glucuronide [periplasm] | several | - | - | -
Glucuronate transport in via proton symport Tempol 4-O-Glucuronide, periplasmatic | proton [periplasm] + Tempol 4-O-Glucuronide [periplasm] → proton [cytosol] + Tempol 4-O-Glucuronide [cytosol] | several | - | - | -
beta-glucuronidase reaction product export Tempol 4-O-Glucoside, periplasmatic | Tempol 4-O-Glucoside [cytosol] → Tempol 4-O-Glucoside [periplasm] | several | - | - | -
Tempol 4-O-Glucoside diffusion extracellular to periplasm | Tempol 4-O-Glucoside [extracellular space] ⇌ Tempol 4-O-Glucoside [periplasm] | several | - | - | -
Trehalose diffusion extracellular to periplasm | Trehalose [extracellular space] ⇌ Trehalose [periplasm] | several | - | - | -
trehalose transport via PEP:Pyr PTS, periplasmatic | Phosphoenolpyruvate [cytosol] + Trehalose [periplasm] → Pyruvate [cytosol] + alpha,alpha-Trehalose 6-phosphate [cytosol] | several | 2.7.1.69 | - | -
L-tryptophan diffusion extracellular to periplasm | L-tryptophan [extracellular space] ⇌ L-tryptophan [periplasm] | several | - | - | -
L-tryptophan reversible transport via proton symport, periplasmatic | proton [periplasm] + L-tryptophan [periplasm] ⇌ proton [cytosol] + L-tryptophan [cytosol] | several | - | - | -
thiomethyl-sulphoxide-acetaminophen-glucuronide diffusion extracellular to periplasm | thiomethyl-sulphoxide-acetaminophen-glucuronide [extracellular space] ⇌ thiomethyl-sulphoxide-acetaminophen-glucuronide [periplasm] | several | - | - | -
Glucuronate transport in via proton symport thiomethyl-sulphoxide-acetaminophen-glucuronide, periplasmatic | proton [periplasm] + thiomethyl-sulphoxide-acetaminophen-glucuronide [periplasm] → proton [cytosol] + thiomethyl-sulphoxide-acetaminophen-glucuronide [cytosol] | several | - | - | -
thiosulfate(2-) diffusion extracellular to periplasm | thiosulfate(2-) [extracellular space] ⇌ thiosulfate(2-) [periplasm] | several | - | - | -
thiosulfate transport via ABC system, periplasmatic | ATP [cytosol] + Water [cytosol] + thiosulfate(2-) [periplasm] → ADP [cytosol] + proton [cytosol] + hydrogenphosphate [cytosol] + thiosulfate(2-) [cytosol] | several | 3.6.3.25 | - | -
tetradecanoate (n-C14:0) diffusion extracellular to periplasm | tetradecanoate (n-C14:0) [extracellular space] ⇌ tetradecanoate (n-C14:0) [periplasm] | several | - | - | -
Tetradecanoate transport via proton symport, periplasmatic | proton [periplasm] + tetradecanoate (n-C14:0) [periplasm] → proton [cytosol] + tetradecanoate (n-C14:0) [cytosol] | several | - | - | -
L-tyrosine diffusion extracellular to periplasm | L-tyrosine [extracellular space] ⇌ L-tyrosine [periplasm] | several | - | - | -
L-tyrosine reversible transport via proton symport, periplasmatic | proton [periplasm] + L-tyrosine [periplasm] ⇌ proton [cytosol] + L-tyrosine [cytosol] | several | - | - | -
uracil diffusion extracellular to periplasm | uracil [extracellular space] ⇌ uracil [periplasm] | several | - | - | -
uracil transport in via proton symport, periplasmatic | proton [periplasm] + uracil [periplasm] → proton [cytosol] + uracil [cytosol] | several | - | - | -
Uridine diffusion extracellular to periplasm | Uridine [extracellular space] ⇌ Uridine [periplasm] | several | - | - | -
Uridine Transport in via Proton Symport Reversible, periplasmatic | proton [periplasm] + Uridine [periplasm] ⇌ proton [cytosol] + Uridine [cytosol] | several | - | - | -
Uridine Transport in via Sodium Symport, periplasmatic | Sodium [periplasm] + Uridine [periplasm] → Sodium [cytosol] + Uridine [cytosol] | several | - | - | -
L-valine diffusion extracellular to periplasm | L-valine [extracellular space] ⇌ L-valine [periplasm] | several | - | - | -
L-valine transport via ABC system, periplasmatic | ATP [cytosol] + Water [cytosol] + L-valine [periplasm] → ADP [cytosol] + proton [cytosol] + hydrogenphosphate [cytosol] + L-valine [cytosol] | several | - | - | -
L-valine reversible transport via proton symport, periplasmatic | proton [periplasm] + L-valine [periplasm] ⇌ proton [cytosol] + L-valine [cytosol] | several | - | - | -
L-Valine Transport in via Sodium Symport, periplasmatic | Sodium [periplasm] + L-valine [periplasm] → Sodium [cytosol] + L-valine [cytosol] | several | - | - | -
Xanthine diffusion extracellular to periplasm | Xanthine [extracellular space] ⇌ Xanthine [periplasm] | several | - | - | -
xanthine transport in via proton symport, periplasmatic | proton [periplasm] + Xanthine [periplasm] → proton [cytosol] + Xanthine [cytosol] | several | - | - | -
aldehydo-D-xylose diffusion extracellular to periplasm | aldehydo-D-xylose [extracellular space] ⇌ aldehydo-D-xylose [periplasm] | several | - | - | -
D-xylose transport via ABC system, periplasmatic | ATP [cytosol] + Water [cytosol] + aldehydo-D-xylose [periplasm] → ADP [cytosol] + proton [cytosol] + hydrogenphosphate [cytosol] + aldehydo-D-xylose [cytosol] | several | - | - | -
D-Xylose Reversible Transport, periplasmatic | aldehydo-D-xylose [periplasm] ⇌ aldehydo-D-xylose [cytosol] | several | - | - | -
Zinc diffusion extracellular to periplasm | Zinc [extracellular space] ⇌ Zinc [periplasm] | several | - | - | -
zinc transport via ABC system, periplasmatic | ATP [cytosol] + Water [cytosol] + Zinc [periplasm] → ADP [cytosol] + proton [cytosol] + hydrogenphosphate [cytosol] + Zinc [cytosol] | several | 3.6.3.5 | - | -